Cardiolipin Biosynthesis CL(18:4(6Z,9Z,12Z,15Z)/20:3(11Z,14Z,17Z)/16:0/18:4(6Z,9Z,12Z,15Z)) (SMP0332566)

Organism: Mus musculus
Category: Metabolite Pathway / Metabolic

Description:
Cardiolipin (CL) is an important component of the inner mitochondrial membrane where it constitutes about 20% of the total lipid composition. It is essential for the optimal function of numerous enzymes that are involved in mitochondrial energy metabolism (Wikipedia). Cardiolipin biosynthesis occurs mainly in the mitochondria, but there also exists an alternative synthesis route for CDP-diacylglycerol that takes place in the endoplasmic reticulum. This second route may supplement this pathway. All membrane-localized enzymes are coloured dark green in the image. First, dihydroxyacetone phosphate (or glycerone phosphate) from glycolysis is used by the cytosolic enzyme glycerol-3-phosphate dehydrogenase [NAD(+)] to synthesize sn-glycerol 3-phosphate. Second, the mitochondrial outer membrane enzyme glycerol-3-phosphate acyltransferase esterifies an acyl-group to the sn-1 position of sn-glycerol 3-phosphate to form 1-acyl-sn-glycerol 3-phosphate (lysophosphatidic acid or LPA). Third, the enzyme 1-acyl-sn-glycerol-3-phosphate acyltransferase converts LPA into phosphatidic acid (PA or 1,2-diacyl-sn-glycerol 3-phosphate) by esterifying an acyl-group to the sn-2 position of the glycerol backbone. PA is then transferred to the inner mitochondrial membrane to continue cardiolipin synthesis. Fourth, magnesium-dependent phosphatidate cytidylyltransferase catalyzes the conversion of PA into CDP-diacylglycerol. Fifth, CDP-diacylglycerol--glycerol-3-phosphate 3-phosphatidyltransferase synthesizes phosphatidylglycerophosphate (PGP). Sixth, phosphatidylglycerophosphatase and protein-tyrosine phosphatase dephosphorylates PGP to form phosphatidylglycerol (PG). Last, cardiolipin synthase catalyzes the synthesis of cardiolipin by transferring a phosphatidyl group from a second CDP-diacylglycerol to PG. It requires a divalent metal cation cofactor.

Reactions among these elements:
1. Dihydroxyacetone phosphate + NADH => Glycerol 3-phosphate + NAD; catalysed by Glycerol-3-phosphate dehydrogenase [NAD(+)], cytoplasmic (Gpd1)
2. Stearidonoyl-CoA + Glycerol 3-phosphate => Coenzyme A + LysoPA(18:4(6Z,9Z,12Z,15Z)/0:0); catalysed by Glycerol-3-phosphate acyltransferase (Gpam)

Proteins:
Glycerol-3-phosphate dehydrogenase [NAD(+)], cytoplasmic (Gpd1, P13707); Glycerol-3-phosphate dehydrogenase [NAD(+)], cytoplasmic (Gpd1, Q5DTS5); 1-Acyl-sn-glycerol-3-phosphate acyltransferase epsilon (Agpat5, Q9D1E8); 1-acyl-sn-glycerol-3-phosphate acyltransferase epsilon (Agpat5, Q8CGN6); Phosphatidate cytidylyltransferase 2 (Cds2, Q99L43); Phosphatidate cytidylyltransferase 2 (Cds2, Q6NSU1); CDP-diacylglycerol--glycerol-3-phosphate 3-phosphatidyltransferase, mitochondrial (Pgs1, Q8BHF7); CDP-diacylglycerol--glycerol-3-phosphate 3-phosphatidyltransferase, mitochondrial (Pgs1, Q8R4R7); Phosphatidylglycerophosphatase and protein-tyrosine phosphatase 1 (Ptpmt1, Q66GT5); Phosphatidylglycerophosphatase and protein-tyrosine phosphatase 1 (Ptpmt1, Q9D622); Glycerol-3-phosphate acyltransferase; Cardiolipin synthase

Genes in the diagram:
Gpam, Crls1

Metabolites:
Coenzyme A; Cytidine monophosphate; Cytidine triphosphate; Dihydroxyacetone phosphate; Eicosatrienoyl-CoA; Glycerol 3-phosphate; Hydrogen Ion; LysoPA(18:4(6Z,9Z,12Z,15Z)/0:0); NAD; NADH; PG(16:0/16:0); Phosphate; Pyrophosphate; Stearidonoyl-CoA; Water

References:
PMID 3027100, PMID 3755721, PMID 3015943, PMID 1721057, PMID 16682971, PMID 16141072